blankName (saracardoso/Metabolic_Models): Sulfur metabolism
Organism: Homo sapiens
8 reactions and 7 genes.

- 3-sulfinoalanine + AKG + H+ => 3-sulfinylpyruvic acid + glutamate in the cytosol. MAR03861 (EC 2.6.1.1), encoded by GOT1.
- 3-sulfinylpyruvic acid + H2O => H+ + pyruvate + sulfite in the cytosol. MAR03851, no gene assigned.
- 3-sulfinylpyruvic acid + H2O => H+ + pyruvate + sulfite in the mitochondria. MAR03866, no gene assigned. Closed in the default model.
- SAM + THF => 5-methyl-THF + SAH in the cytosol. MAR03915 (EC 2.1.1.8), encoded by HNMT.
- H2O + PAP => AMP + Pi in the cytosol. MAR04084 (EC 3.1.3.7), encoded by BPNT2 or BPNT1. PMID 10224133.
- H2O + PAPS => adenylyl sulfate + Pi in the cytosol. MAR04187 (EC 3.1.3.7), encoded by BPNT2 or BPNT1. PMID 10224133.
- dimethylglycine + H+ + SAH => SAM + sarcosine in the cytosol. MAR04701 (EC 1.5.8.4), encoded by SARDH or DMGDH. Closed in the default model.
- H2O + H2S2O3 => 2 H+ + H2S + sulfate in the cytosol. MAR04840 (EC 1.1.1.50), encoded by AKR1C4.

Genes: GOT1, HNMT, BPNT2, BPNT1, SARDH, DMGDH, AKR1C4